Organism: Saccharomyces cerevisiae S288C
Source: YMDB

## Reactions of these enzymes among the pathway's metabolites
1. PA(15:0/15:1(9Z)) + Hydrogen Ion + Cytidine triphosphate => Pyrophosphate + CDP-DG(15:0/15:1(9Z)); enzyme: Phosphatidate cytidylyltransferase (CDS1), Phosphatidate cytidylyltransferase, mitochondrial (TAM41)
2. CDP-DG(15:0/15:1(9Z)) + Glycerol 3-phosphate => PGP(15:0/15:1(9Z)) + Hydrogen Ion + Cytidine monophosphate; enzyme: CDP-diacylglycerol--glycerol-3-phosphate 3-phosphatidyltransferase (PGS1)
3. PGP(15:0/15:1(9Z)) + Water => Phosphate + PG(15:0/15:1(9Z)); enzyme: Phosphatidylglycerophosphatase GEP4, mitochondrial (GEP4)
4. PG(15:0/15:1(9Z)) + CDP-DG(16:1(9Z)/20:1(13Z)) => Cytidine monophosphate + Hydrogen Ion + CL(15:0/15:1(9Z)/16:1(9Z)/20:1(13Z)); enzyme: Cardiolipin synthase (CRD1)
5. CL(15:0/15:1(9Z)/16:1(9Z)/20:1(13Z)) => 1-MLCL(0:0/15:0/15:1(9Z)/16:1(9Z)); enzyme: Cld1p (N1P9W4)
6. 2-MLCL(15:0/15:1(9Z)/16:1(9Z)/0:0) => CL(15:0/15:1(9Z)/16:1(9Z)/20:1(13Z)); enzyme: Taz1p (N1NWI7)

## Proteins
Probable 1-acyl-sn-glycerol-3-phosphate acyltransferase (SLC1, YDL052C, P33333); Glycerol-3-phosphate O-acyltransferase 1 (GPT1, YBL011W, P32784); Glycerol-3-phosphate O-acyltransferase 2 (GPT2, YKR067W, P36148); Lysophospholipid acyltransferase (ALE1, YOR175C, Q08548); CDP-diacylglycerol--glycerol-3-phosphate 3-phosphatidyltransferase (PGS1, YCL004W, P25578); Phosphatidate cytidylyltransferase (CDS1, YBR029C, P38221); Cardiolipin synthase (CRD1, YDL142C, Q07560); Lipase 5 (TGL5, YOR081C, Q12043); Lipase 4 (TGL4, YKR089C, P36165); Phosphatidylglycerophosphatase GEP4, mitochondrial (GEP4, YHR100C, P38812); Taz1p (N1NWI7); Cld1p (N1P9W4); Mitochondrial distribution and morphology protein 35 (MDM35, YKL053C-A, O60200); Mitochondrial distribution and morphology protein 10 (MDM10, YAL010C, P18409); Maintenance of mitochondrial morphology protein 1 (MMM1, YLL006W, P41800); Mitochondrial distribution and morphology protein 34 (MDM34, YGL219C, P53083); Phosphatidate cytidylyltransferase, mitochondrial (TAM41, YGR046W, P53230); Protein UPS1, mitochondrial (UPS1, YLR193C, Q05776); Lysophosphatidic acid:oleoyl-CoA acyltransferase 1 (LOA1, YPR139C, Q06508); Mitochondrial distribution and morphology protein 12 (MDM12, YOL009C, Q92328)

## Metabolites
Coenzyme A; Glycerol 3-phosphate; Pyrophosphate; LPA(16:0/0:0); Cytidine triphosphate; Palmityl-CoA; Dihydroxyacetone phosphate; Cytidine monophosphate; NADPH; NADP; hexadec-2-enoyl-CoA; palmitoyl-CoA; hydron; water; phosphate; PA(16:0/16:1(9Z)); CL(15:0/15:1(9Z)/16:1(9Z)/20:1(13Z)); 1-MLCL(0:0/15:0/15:1(9Z)/16:1(9Z)); 2-MLCL(15:0/15:1(9Z)/16:1(9Z)/0:0); CDP-DG(15:0/15:1(9Z)); CDP-DG(16:1(9Z)/20:1(13Z)); PA(15:0/15:1(9Z)); PGP(15:0/15:1(9Z)); PG(15:0/15:1(9Z)); Glycerone phosphate

Pathway: Cardiolipin Biosynthesis CL(15:0/15:1(9Z)/16:1(9Z)/20:1(13Z)) (PW011677)